Path2Models BMID000000140958: Inositol phosphate metabolism
Organism: Staphylothermus hellenicus (strain DSM 12710 / JCM 10830 / BK20S6-10-b1 / P8)
5 reactions and 6 genes.
The model assigns no subsystems; reactions are grouped by the KEGG pathway of their KEGG reaction, so a group may be only a fragment of its pathway. Arrows are two-way because the pipeline did not curate directions.

1. D-glyceraldehyde-3-phosphate aldose-ketose-isomerase, EC 5.3.1.1
   glycerone phosphate <=> D-glyceraldehyde 3-phosphate  (intracellular)
   Genes: tpiA [Shell_1566] or MetaCyc_GC4A_1608_MONOMER

2. 1D-myo-inositol-3-phosphate lyase (isomerizing), EC 5.5.1.4
   beta-D-glucose 6-phosphate(2-) <=> 1D-myo-inositol 3-phosphate(2-)  (intracellular)
   Genes: SHELL_RS02580 [Shell_0517] or MetaCyc_GC4A_535_MONOMER

3. 1D-myo-Inositol 3-phosphate phosphohydrolase, EC 3.1.3.25
   H2O + 1D-myo-inositol 3-phosphate(2-) <=> myo-inositol + phosphate  (intracellular)
   Genes: SHELL_RS01265 [Shell_0246] or MetaCyc_GC4A_262_MONOMER

4. 1D-myo-Inositol 4-phosphate phosphohydrolase, EC 3.1.3.25
   H2O + 1D-myo-inositol 4-phosphate(2-) <=> myo-inositol + phosphate  (intracellular)
   Genes: SHELL_RS01265 [Shell_0246]

5. 1D-myo-Inositol 1-phosphate phosphohydrolase, EC 3.1.3.25
   H2O + 1D-myo-inositol 1-phosphate(2-) <=> myo-inositol + phosphate  (intracellular)
   Genes: SHELL_RS01265 [Shell_0246] or MetaCyc_GC4A_262_MONOMER

Genes: tpiA, MetaCyc_GC4A_1608_MONOMER, SHELL_RS01265, MetaCyc_GC4A_262_MONOMER, SHELL_RS02580, MetaCyc_GC4A_535_MONOMER